# Chloroalkane and chloroalkene degradation - Bacillus subtilis BSn5
KEGG pathway bsn00625
Organism: Bacillus subtilis BSn5 (Prokaryotes > Bacteria > Bacilli > Bacillus)
The steps and any description are KEGG's general ones. This genome's genes are matched to them by orthology.
Only part of this genome's gene assignments is listed here.
Class: Metabolism > Xenobiotics biodegradation and metabolism

[Reactions]
- Chloroacetaldehyde => Chloroacetic acid. Chloroacetaldehyde + NAD+ + H2O <=> Chloroacetic acid + NADH + H+ (R05286, EC 1.2.1.3). Catalysed by aldehyde dehydrogenase (NAD+): BSn5_01000, BSn5_09980, BSn5_10435, BSn5_10960.
- Chloroacetic acid => Glycolate. Chloroacetic acid + H2O <=> Glycolate + Hydrochloric acid (R05287, EC 3.8.1.2). Catalysed by 2-haloacid dehalogenase: BSn5_15575.
- trans-3-Chloro-2-propene-1-ol => trans-3-Chloroallyl aldehyde. trans-3-Chloro-2-propene-1-ol + NAD+ <=> trans-3-Chloroallyl aldehyde + NADH + H+ (R05233, EC 1.1.1.1). Catalysed by S-(hydroxymethyl)glutathione dehydrogenase / alcohol dehydrogenase: BSn5_04190.
- trans-3-Chloroallyl aldehyde => trans-3-Chloroacrylic acid. trans-3-Chloroallyl aldehyde + H2O <=> trans-3-Chloroacrylic acid + 2 H+ (R05237, EC 1.2.1.3). Catalysed by aldehyde dehydrogenase (NAD+): BSn5_01000, BSn5_09980, BSn5_10435, BSn5_10960.
- cis-3-Chloro-2-propene-1-ol => cis-3-Chloroallyl aldehyde. cis-3-Chloro-2-propene-1-ol + NAD+ <=> cis-3-Chloroallyl aldehyde + NADH + H+ (R05234, EC 1.1.1.1). Catalysed by S-(hydroxymethyl)glutathione dehydrogenase / alcohol dehydrogenase: BSn5_04190.
- cis-3-Chloroallyl aldehyde => cis-3-Chloroacrylic acid. cis-3-Chloroallyl aldehyde + H2O <=> cis-3-Chloroacrylic acid + 2 H+ (R05238, EC 1.2.1.3). Catalysed by aldehyde dehydrogenase (NAD+): BSn5_01000, BSn5_09980, BSn5_10435, BSn5_10960.
